One subsystem of 306537.10 (emmamglass/PATHGENN), a genome-scale metabolic model of Corynebacterium jeikeium K411: 4 reactions and 1 gene.
The model file names no subsystems; reactions are grouped by the subsystem or pathway that their identifiers have in BiGG, VMH, KEGG or MetaCyc, so a group may be only a fragment of its pathway.
Identifiers like thu:AC731_008520 are KEGG genes, often of other species, which seem to stand in for this genome's matching genes.

reaction | equation | compartment | EC | gene rule | PMID
Cortol:NAD+ oxidoreductase | Cortol + NAD <-> Urocortisol + NADH + H+ | cytosol | 1.1.1.53 | thu:AC731_008520 | -
Cortolone:NAD+ oxidoreductase | Cortolone + NAD <-> Urocortisone + NADH + H+ | cytosol | 1.1.1.53 | thu:AC731_008520 | -
3Alpha,20Alpha,21-Trihydroxy-5Beta-Pregnane-11-One:Nad+ Oxidoreductase | 3alpha,20alpha,21-Trihydroxy-5beta-pregnane-11-one + NAD <-> 5beta-Pregnane-3alpha,21-diol-11,20-dione + NADH + H+ | cytosol | 1.1.1.53 | thu:AC731_008520 | -
Pregnanediol:NAD+ oxidoreductase | Diol + NAD <-> 3alpha-Hydroxy-5beta-pregnane-20-one + NADH + H+ | cytosol | 1.1.1.53 | thu:AC731_008520 | -

Subsystem: Steroid hormone biosynthesis